2-Oxocarboxylic acid metabolism - Propionibacterium australiense
KEGG pathway paus01210
Organism: Propionibacterium australiense (Prokaryotes > Bacteria > Actinomycetota > Propionibacterium)
The steps and any description are KEGG's general ones. This genome's genes are matched to them by orthology.
Class: Pathway map

2-Oxocarboxylic acids, also called 2-oxo acids and alpha-keto acids, are the most elementary set of metabolites that includes pyruvate (2-oxopropanoate), 2-oxobutanoate, oxaloacetate (2-oxosuccinate) and 2-oxoglutarate. This diagram illustrates the architecture of chain extension and modification reaction modules for 2-oxocarboxylic acids. The chain extension module RM001 is a tricarboxylic pathway where acetyl-CoA derived carbon is used to extend the chain length by one. The chain modification modules RM002 (including RM032) and RM033, together with a reductive amination step (RC00006 or RC00036), generate basic and branched-chain amino acids, respectively. The modification module RM030 is used in the biosynthesis of glucosinolates, a class of plant secondary metabolites, for conversion to oxime followed by addition of thio-glucose moiety. Furthermore, the chain extension from 2-oxoadipate to 2-oxosuberate is followed by coenzyme B biosynthesis in methonogenic archaea.

Valine/isoleucine biosynthesis, pyruvate => valine / 2-oxobutanoate => isoleucine (module M00019, complete in this genome)
1) Pyruvate => (S)-2-Acetolactate. (S)-2-Acetolactate + CO2 <=> 2 Pyruvate (R00226, EC 2.2.1.6). Catalysed by acetolactate synthase I/II/III large subunit: ilvB1 (NCTC13651_00906); acetolactate synthase I/III small subunit: ilvH (NCTC13651_00907).
2) (S)-2-Acetolactate <=> 3-Hydroxy-3-methyl-2-oxobutanoic acid (R05071, EC 1.1.1.86). Catalysed by ketol-acid reductoisomerase: ilvC (NCTC13651_00908).
3) 3-Hydroxy-3-methyl-2-oxobutanoic acid => (R)-2,3-Dihydroxy-3-methylbutanoate. (R)-2,3-Dihydroxy-3-methylbutanoate + NADP+ <=> 3-Hydroxy-3-methyl-2-oxobutanoic acid + NADPH + H+ (R04440, EC 1.1.1.86). Catalysed by ketol-acid reductoisomerase: ilvC.
  Alternative to steps 2-3: (S)-2-Acetolactate => (R)-2,3-Dihydroxy-3-methylbutanoate. (R)-2,3-Dihydroxy-3-methylbutanoate + NADP+ <=> (S)-2-Acetolactate + NADPH + H+ (R04439, EC 1.1.1.86). Catalysed by ketol-acid reductoisomerase: ilvC.
4) (R)-2,3-Dihydroxy-3-methylbutanoate => 3-Methyl-2-oxobutanoic acid. (R)-2,3-Dihydroxy-3-methylbutanoate <=> 3-Methyl-2-oxobutanoic acid + H2O (R04441, EC 4.2.1.9). Catalysed by dihydroxy-acid dehydratase: ilvD (NCTC13651_02460).
5) 3-Methyl-2-oxobutanoic acid <=> L-Valine. L-Valine + 2-Oxoglutarate <=> 3-Methyl-2-oxobutanoic acid + L-Glutamate (R01214, EC 2.6.1.42). Catalysed by branched-chain amino acid aminotransferase: ilvE (NCTC13651_01687).
6) New starting compound: 2-Oxobutanoate => (S)-2-Aceto-2-hydroxybutanoate. Pyruvate + 2-Oxobutanoate <=> (S)-2-Aceto-2-hydroxybutanoate + CO2 (R08648, EC 2.2.1.6). Catalysed by acetolactate synthase I/II/III large subunit: ilvB1; acetolactate synthase I/III small subunit: ilvH.
7) (S)-2-Aceto-2-hydroxybutanoate <=> (R)-3-Hydroxy-3-methyl-2-oxopentanoate (R05069, EC 1.1.1.86). Catalysed by ketol-acid reductoisomerase: ilvC.
8) (R)-3-Hydroxy-3-methyl-2-oxopentanoate => (R)-2,3-Dihydroxy-3-methylpentanoate. (R)-2,3-Dihydroxy-3-methylpentanoate + NADP+ <=> (R)-3-Hydroxy-3-methyl-2-oxopentanoate + NADPH + H+ (R05068, EC 1.1.1.86). Catalysed by ketol-acid reductoisomerase: ilvC.
9) (R)-2,3-Dihydroxy-3-methylpentanoate => (S)-3-Methyl-2-oxopentanoic acid. (R)-2,3-Dihydroxy-3-methylpentanoate <=> (S)-3-Methyl-2-oxopentanoic acid + H2O (R05070, EC 4.2.1.9). Catalysed by dihydroxy-acid dehydratase: ilvD.
10) (S)-3-Methyl-2-oxopentanoic acid <=> L-Isoleucine. L-Isoleucine + 2-Oxoglutarate <=> (S)-3-Methyl-2-oxopentanoic acid + L-Glutamate (R02199, EC 2.6.1.42). Catalysed by branched-chain amino acid aminotransferase: ilvE.

Ornithine biosynthesis, glutamate => ornithine (module M00028, complete in this genome)
1) L-Glutamate => N-Acetyl-L-glutamate. Acetyl-CoA + L-Glutamate <=> CoA + N-Acetyl-L-glutamate (R00259, EC 2.3.1.1). Catalysed by glutamate N-acetyltransferase / amino-acid N-acetyltransferase: argJ (NCTC13651_02228).
2) N-Acetyl-L-glutamate => N-Acetyl-L-glutamate 5-phosphate. ATP + N-Acetyl-L-glutamate <=> ADP + N-Acetyl-L-glutamate 5-phosphate (R02649, EC 2.7.2.8). Catalysed by acetylglutamate kinase: argB (NCTC13651_02227).
3) N-Acetyl-L-glutamate 5-phosphate => N-Acetyl-L-glutamate 5-semialdehyde. N-Acetyl-L-glutamate 5-semialdehyde + Orthophosphate + NADP+ <=> N-Acetyl-L-glutamate 5-phosphate + NADPH + H+ (R03443, EC 1.2.1.38). Catalysed by N-acetyl-gamma-glutamyl-phosphate reductase: argC (NCTC13651_02229).
4) N-Acetyl-L-glutamate 5-semialdehyde => N-Acetylornithine. N-Acetylornithine + 2-Oxoglutarate <=> N-Acetyl-L-glutamate 5-semialdehyde + L-Glutamate (R02283, EC 2.6.1.11). Catalysed by acetylornithine/N-succinyldiaminopimelate aminotransferase: argD (NCTC13651_02226).
5) N-Acetylornithine => L-Ornithine. N-Acetylornithine + L-Glutamate <=> L-Ornithine + N-Acetyl-L-glutamate (R02282, EC 2.3.1.35). Catalysed by glutamate N-acetyltransferase / amino-acid N-acetyltransferase: argJ.

Citrate cycle, first carbon oxidation, oxaloacetate => 2-oxoglutarate (module M00010, complete in this genome)
1) Oxaloacetate + Acetyl-CoA => Citrate. Citrate + CoA <=> Acetyl-CoA + H2O + Oxaloacetate (R00351, EC 2.3.3.1). Catalysed by citrate synthase: gltA2 (NCTC13651_00296).
2) Citrate => Isocitrate. Citrate <=> cis-Aconitate + H2O (R01325, EC 4.2.1.3). Catalysed by aconitate hydratase A / 2-methylisocitrate dehydratase: acnA (NCTC13651_01002). Then: Isocitrate <=> cis-Aconitate + H2O (R01900, EC 4.2.1.3). Catalysed by aconitate hydratase A / 2-methylisocitrate dehydratase: acnA. Alternatively: Citrate <=> Isocitrate (R01324, EC 4.2.1.3). Catalysed by aconitate hydratase A / 2-methylisocitrate dehydratase: acnA.
3) Isocitrate => 2-Oxoglutarate. Reaction R01899 then R00268 or R00267 or R00709. No gene is listed for this step.

Leucine biosynthesis, 2-oxoisovalerate => 2-oxoisocaproate (module M00432, complete in this genome)
1) 3-Methyl-2-oxobutanoic acid + Acetyl-CoA => alpha-Isopropylmalate. alpha-Isopropylmalate + CoA <=> Acetyl-CoA + 3-Methyl-2-oxobutanoic acid + H2O (R01213, EC 2.3.3.13). Catalysed by 2-isopropylmalate synthase: leuA_1 (NCTC13651_01490), leuA_2 (NCTC13651_01686).
2) alpha-Isopropylmalate => (2R,3S)-3-Isopropylmalate. alpha-Isopropylmalate <=> 2-Isopropylmaleate + H2O (R03968, EC 4.2.1.33). Catalysed by 3-isopropylmalate/(R)-2-methylmalate dehydratase large subunit: leuC (NCTC13651_01679); 3-isopropylmalate/(R)-2-methylmalate dehydratase small subunit: leuD (NCTC13651_01678). Then: (2R,3S)-3-Isopropylmalate <=> 2-Isopropylmaleate + H2O (R04001, EC 4.2.1.33). Catalysed by 3-isopropylmalate/(R)-2-methylmalate dehydratase large subunit: leuC; 3-isopropylmalate/(R)-2-methylmalate dehydratase small subunit: leuD.
3) (2R,3S)-3-Isopropylmalate => 4-Methyl-2-oxopentanoate. (2R,3S)-3-Isopropylmalate + NAD+ <=> (2S)-2-Isopropyl-3-oxosuccinate + NADH + H+ (R04426, EC 1.1.1.85). Catalysed by 3-isopropylmalate dehydrogenase: leuB (NCTC13651_01688). Then: 4-Methyl-2-oxopentanoate + CO2 <=> (2S)-2-Isopropyl-3-oxosuccinate (R01652). Non-enzymatic.

Pyruvate oxidation, pyruvate => acetyl-CoA (module M00307, complete in this genome)
1) Pyruvate + Thiamin diphosphate => 2-(alpha-Hydroxyethyl)thiamine diphosphate. Pyruvate + Thiamin diphosphate <=> 2-(alpha-Hydroxyethyl)thiamine diphosphate + CO2 (R00014, EC 1.2.4.1, 2.2.1.6). Catalysed by pyruvate dehydrogenase E1 component: aceE (NCTC13651_01087); acetolactate synthase I/II/III large subunit: ilvB1; acetolactate synthase I/III small subunit: ilvH.
2) 2-(alpha-Hydroxyethyl)thiamine diphosphate + Enzyme N6-(lipoyl)lysine <=> [Dihydrolipoyllysine-residue acetyltransferase] S-acetyldihydrolipoyllysine + Thiamin diphosphate (R03270, EC 1.2.4.1). Catalysed by pyruvate dehydrogenase E1 component: aceE.
3) [Dihydrolipoyllysine-residue acetyltransferase] S-acetyldihydrolipoyllysine => Acetyl-CoA + Enzyme N6-(dihydrolipoyl)lysine. Acetyl-CoA + Enzyme N6-(dihydrolipoyl)lysine <=> CoA + [Dihydrolipoyllysine-residue acetyltransferase] S-acetyldihydrolipoyllysine (R02569, EC 2.3.1.12). Catalysed by pyruvate dehydrogenase E2 component (dihydrolipoyllysine-residue acetyltransferase): dlaT (NCTC13651_00757).
  Alternative to steps 1-3: Pyruvate => Acetyl-CoA. Pyruvate + CoA + NAD+ <=> Acetyl-CoA + CO2 + NADH + H+ (R00209, EC 1.2.1.104). Catalysed by pyruvate dehydrogenase E1 component: aceE; dihydrolipoyl dehydrogenase: lpd (NCTC13651_01228); pyruvate dehydrogenase E2 component (dihydrolipoyllysine-residue acetyltransferase): dlaT. Alternatively: 2 Reduced ferredoxin + Acetyl-CoA + CO2 + 2 H+ <=> 2 Oxidized ferredoxin + Pyruvate + CoA (R01196, EC 1.2.7.1, 1.2.7.11). Catalysed by 2-oxoglutarate/2-oxoacid ferredoxin oxidoreductase subunit alpha: NCTC13651_01971; 2-oxoglutarate/2-oxoacid ferredoxin oxidoreductase subunit beta: NCTC13651_01972; pyruvate-ferredoxin/flavodoxin oxidoreductase: porA (NCTC13651_00003). Alternatively: Pyruvate + CoA + Oxidized flavodoxin <=> Acetyl-CoA + CO2 + Reduced flavodoxin (R10866, EC 1.2.8.1). Catalysed by pyruvate-ferredoxin/flavodoxin oxidoreductase: porA.
4) Enzyme N6-(dihydrolipoyl)lysine => Enzyme N6-(lipoyl)lysine. Enzyme N6-(dihydrolipoyl)lysine + NAD+ <=> Enzyme N6-(lipoyl)lysine + NADH + H+ (R07618, EC 1.8.1.4). Catalysed by dihydrolipoyl dehydrogenase: lpd.

Isoleucine biosynthesis, pyruvate => 2-oxobutanoate (module M00535, partly present)
1) Pyruvate => (R)-2-Methylmalate. Reaction R07399. No gene is listed for this step.
2) (R)-2-Methylmalate => 2-Methylmaleate. (R)-2-Methylmalate <=> 2-Methylmaleate + H2O (R03896, EC 4.2.1.35). Catalysed by 3-isopropylmalate/(R)-2-methylmalate dehydratase large subunit: leuC; 3-isopropylmalate/(R)-2-methylmalate dehydratase small subunit: leuD.
3) 2-Methylmaleate => D-erythro-3-Methylmalate. 2-Methylmaleate + H2O <=> D-erythro-3-Methylmalate (R03898, EC 4.2.1.35). Catalysed by 3-isopropylmalate/(R)-2-methylmalate dehydratase large subunit: leuC; 3-isopropylmalate/(R)-2-methylmalate dehydratase small subunit: leuD.
4) D-erythro-3-Methylmalate => 2-Oxobutanoate. 2-Oxobutanoate + CO2 + NADH + H+ <=> D-erythro-3-Methylmalate + NAD+ (R00994, EC 1.1.1.85). Catalysed by 3-isopropylmalate dehydrogenase: leuB.

Further reactions
  L-Aspartate => 4-Phospho-L-aspartate. ATP + L-Aspartate <=> ADP + 4-Phospho-L-aspartate (R00480, EC 2.7.2.4). Catalysed by aspartate kinase: lysC (NCTC13651_00427).
  4-Phospho-L-aspartate => L-Aspartate 4-semialdehyde. L-Aspartate 4-semialdehyde + Orthophosphate + NADP+ <=> 4-Phospho-L-aspartate + NADPH + H+ (R02291, EC 1.2.1.11). Catalysed by aspartate-semialdehyde dehydrogenase: asd (NCTC13651_00525).
  2-Oxoglutarate => Succinyl-CoA. 2 Reduced ferredoxin + Succinyl-CoA + CO2 + 2 H+ <=> 2 Oxidized ferredoxin + 2-Oxoglutarate + CoA (R01197, EC 1.2.7.11, 1.2.7.3). Catalysed by 2-oxoglutarate/2-oxoacid ferredoxin oxidoreductase subunit alpha: NCTC13651_01971; 2-oxoglutarate/2-oxoacid ferredoxin oxidoreductase subunit beta: NCTC13651_01972.
  2-Oxoglutarate => Succinyl-CoA. 2-Oxoglutarate + CoA + NAD+ <=> Succinyl-CoA + CO2 + NADH + H+ (R08549, EC 1.2.1.105). Catalysed by dihydrolipoyl dehydrogenase: lpd.
  2-Oxoadipate => Glutaryl-CoA. 2-Oxoadipate + CoA + NAD+ <=> Glutaryl-CoA + CO2 + NADH + H+ (R01933, EC 1.2.1.-). Catalysed by dihydrolipoyl dehydrogenase: lpd.
  (S)-2-Acetolactate => (R)-Acetoin. (S)-2-Acetolactate <=> (R)-Acetoin + CO2 (R02948, EC 4.1.1.5). Catalysed by acetolactate decarboxylase: aldB (NCTC13651_01348).
  3-Methyl-2-oxobutanoic acid => 2-Methylpropanoyl-CoA. 3-Methyl-2-oxobutanoic acid + CoA + NAD+ <=> 2-Methylpropanoyl-CoA + CO2 + NADH + H+ (R01210, EC 1.2.1.25). Catalysed by 2-oxoisovalerate dehydrogenase E1 component subunit alpha: pdhA (NCTC13651_02655); 2-oxoisovalerate dehydrogenase E1 component subunit beta: pdhB (NCTC13651_02654); dihydrolipoyl dehydrogenase: lpd; 2-oxoisovalerate dehydrogenase E2 component (dihydrolipoyl transacylase): pdhC (NCTC13651_02653).
  2-Oxobutanoate <=> (S)-2-Aminobutanoate. (S)-2-Aminobutanoate + 2-Oxoglutarate <=> 2-Oxobutanoate + L-Glutamate (R10991, EC 2.6.1.42). Catalysed by branched-chain amino acid aminotransferase: ilvE.
  (S)-3-Methyl-2-oxopentanoic acid => (S)-2-Methylbutanoyl-CoA. (S)-3-Methyl-2-oxopentanoic acid + CoA + NAD+ <=> (S)-2-Methylbutanoyl-CoA + CO2 + NADH + H+ (R03171, EC 1.2.1.25). Catalysed by 2-oxoisovalerate dehydrogenase E1 component subunit alpha: pdhA; 2-oxoisovalerate dehydrogenase E1 component subunit beta: pdhB; dihydrolipoyl dehydrogenase: lpd; 2-oxoisovalerate dehydrogenase E2 component (dihydrolipoyl transacylase): pdhC.
  alpha-Isopropylmalate => (2R,3S)-3-Isopropylmalate. (2R,3S)-3-Isopropylmalate <=> alpha-Isopropylmalate (R10170, EC 4.2.1.33). Catalysed by 3-isopropylmalate/(R)-2-methylmalate dehydratase large subunit: leuC; 3-isopropylmalate/(R)-2-methylmalate dehydratase small subunit: leuD.
  (2R,3S)-3-Isopropylmalate => 4-Methyl-2-oxopentanoate. (2R,3S)-3-Isopropylmalate + NAD+ <=> 4-Methyl-2-oxopentanoate + CO2 + NADH + H+ (R10052, EC 1.1.1.85). Catalysed by 3-isopropylmalate dehydrogenase: leuB.
  4-Methyl-2-oxopentanoate <=> L-Leucine. L-Leucine + 2-Oxoglutarate <=> 4-Methyl-2-oxopentanoate + L-Glutamate (R01090, EC 2.6.1.42). Catalysed by branched-chain amino acid aminotransferase: ilvE.
  4-Methyl-2-oxopentanoate => 3-Methylbutanoyl-CoA. 4-Methyl-2-oxopentanoate + CoA + NAD+ <=> 3-Methylbutanoyl-CoA + CO2 + NADH + H+ (R01651, EC 1.2.1.25). Catalysed by 2-oxoisovalerate dehydrogenase E1 component subunit alpha: pdhA; 2-oxoisovalerate dehydrogenase E1 component subunit beta: pdhB; dihydrolipoyl dehydrogenase: lpd; 2-oxoisovalerate dehydrogenase E2 component (dihydrolipoyl transacylase): pdhC.
  2-(2'-Methylthio)ethylmalic acid <=> 3-(2'-Methylthio)ethylmalic acid (R08620, EC 4.2.1.170). Catalysed by 3-isopropylmalate/(R)-2-methylmalate dehydratase large subunit: leuC.
  Links 2-Oxo-5-methylthiopentanoic acid and Homomethionine. 2-Oxo-5-methylthiopentanoic acid + L-Amino acid <=> Homomethionine + 2-Oxo acid (R08622, EC 2.6.1.-). Catalysed by branched-chain amino acid aminotransferase: ilvE.
  2-(3'-Methylthio)propylmalic acid <=> 3-(3'-Methylthio)propylmalic acid (R08624, EC 4.2.1.170). Catalysed by 3-isopropylmalate/(R)-2-methylmalate dehydratase large subunit: leuC.
  Links 2-Oxo-6-methylthiohexanoic acid and Dihomomethionine. 2-Oxo-6-methylthiohexanoic acid + L-Amino acid <=> Dihomomethionine + 2-Oxo acid (R08626, EC 2.6.1.-). Catalysed by branched-chain amino acid aminotransferase: ilvE.
  2-(4'-Methylthio)butylmalic acid <=> 3-(4'-Methylthio)butylmalic acid (R08628, EC 4.2.1.170). Catalysed by 3-isopropylmalate/(R)-2-methylmalate dehydratase large subunit: leuC.
  2-(5'-Methylthio)pentylmalic acid <=> 3-(5'-Methylthio)pentylmalic acid (R08634, EC 4.2.1.170). Catalysed by 3-isopropylmalate/(R)-2-methylmalate dehydratase large subunit: leuC.
  2-(6'-Methylthio)hexylmalic acid <=> 3-(6'-Methylthio)hexylmalic acid (R08641, EC 4.2.1.170). Catalysed by 3-isopropylmalate/(R)-2-methylmalate dehydratase large subunit: leuC.
  2-(7'-Methylthio)heptylmalic acid <=> 3-(7'-Methylthio)heptylmalic acid (R08645, EC 4.2.1.170). Catalysed by 3-isopropylmalate/(R)-2-methylmalate dehydratase large subunit: leuC.

Modules complete in this genome
  Valine/isoleucine biosynthesis, pyruvate => valine / 2-oxobutanoate => isoleucine (M00019)
  Ornithine biosynthesis, glutamate => ornithine (M00028)
  Citrate cycle, first carbon oxidation, oxaloacetate => 2-oxoglutarate (M00010)
  Citrate cycle, second carbon oxidation, 2-oxoglutarate => oxaloacetate (M00011)
  Leucine biosynthesis, 2-oxoisovalerate => 2-oxoisocaproate (M00432)
  Pyruvate oxidation, pyruvate => acetyl-CoA (M00307)
